bin28_SPAdes_re-assembly_contigs.fa_assembly.RAST.mdl (vicru93/Community-scale-metabolic-modelling-in-AD): Citrate cycle (TCA cycle)
Organism: an organism or community that the file does not name
11 reactions and 18 genes.
The model file names no subsystems; reactions are grouped by the subsystem or pathway that their identifiers have in BiGG, VMH, KEGG or MetaCyc, so a group may be only a fragment of its pathway.

reaction | equation | compartment | EC | gene rule | PMID
rxn00250_c0: Pyruvate:carbon-dioxide ligase (ADP-forming) | ATP + Pyruvate + H2CO3 ⇌ ADP + Phosphate + Oxaloacetate + H+ | cytosol | 6.4.1.1 | bin28_SPAdes_re-assembly_contigs.fa_assembly.RAST.CDS.1225 and bin28_SPAdes_re-assembly_contigs.fa_assembly.RAST.CDS.1225_mRNA | -
rxn00248_c0: (S)-malate:NAD+ oxidoreductase | NAD + L-Malate ⇌ NADH + Oxaloacetate + H+ | cytosol | 1.1.1.37, 1.1.1.299 | bin28_SPAdes_re-assembly_contigs.fa_assembly.RAST.CDS.2592_mRNA and bin28_SPAdes_re-assembly_contigs.fa_assembly.RAST.CDS.2592 | -
rxn00256_c0: acetyl-CoA:oxaloacetate C-acetyltransferase (thioester-hydrolysing) | H2O + Acetyl-CoA + Oxaloacetate → CoA + H+ + Citrate | cytosol | 2.3.3.1, 4.1.3.7, 2.3.3.16, 2.3.3.3 | bin28_SPAdes_re-assembly_contigs.fa_assembly.RAST.CDS.1855 and bin28_SPAdes_re-assembly_contigs.fa_assembly.RAST.CDS.1855_mRNA | -
rxn00974_c0: citrate hydro-lyase (cis-aconitate-forming) | Citrate ⇌ H2O + cis-Aconitate | cytosol | 4.2.1.3, 4.2.1.4 | bin28_SPAdes_re-assembly_contigs.fa_assembly.RAST.CDS.507 and bin28_SPAdes_re-assembly_contigs.fa_assembly.RAST.CDS.507_mRNA | -
rxn01388_c0: isocitrate hydro-lyase (cis-aconitate-forming) | Isocitrate ⇌ H2O + cis-Aconitate | cytosol | 4.2.1.3 | bin28_SPAdes_re-assembly_contigs.fa_assembly.RAST.CDS.507 and bin28_SPAdes_re-assembly_contigs.fa_assembly.RAST.CDS.507_mRNA | -
rxn00285_c0: Succinate:CoA ligase (ADP-forming) | ATP + CoA + Succinate ⇌ ADP + Phosphate + Succinyl-CoA | cytosol | 6.2.1.5 | bin28_SPAdes_re-assembly_contigs.fa_assembly.RAST.CDS.2947 and bin28_SPAdes_re-assembly_contigs.fa_assembly.RAST.CDS.1848_mRNA and bin28_SPAdes_re-assembly_contigs.fa_assembly.RAST.CDS.2947_mRNA and bin28_SPAdes_re-assembly_contigs.fa_assembly.RAST.CDS.1848 | -
rxn00799_c0: (S)-malate hydro-lyase (fumarate-forming) | L-Malate ⇌ H2O + Fumarate | cytosol | 4.2.1.2 | bin28_SPAdes_re-assembly_contigs.fa_assembly.RAST.CDS.2113 and bin28_SPAdes_re-assembly_contigs.fa_assembly.RAST.CDS.2113_mRNA | -
rxn01387_c0: Isocitrate:NADP+ oxidoreductase (decarboxylating) | NADP + Isocitrate ⇌ NADPH + H+ + Oxalosuccinate | cytosol | 1.1.1.42 | bin28_SPAdes_re-assembly_contigs.fa_assembly.RAST.CDS.1301 and bin28_SPAdes_re-assembly_contigs.fa_assembly.RAST.CDS.1301_mRNA | -
rxn00199_c0: oxalosuccinate carboxy-lyase (2-oxoglutarate-forming) | H+ + Oxalosuccinate → CO2 + 2-Oxoglutarate | cytosol | 1.1.1.42, 4.1.1.- | bin28_SPAdes_re-assembly_contigs.fa_assembly.RAST.CDS.1301 and bin28_SPAdes_re-assembly_contigs.fa_assembly.RAST.CDS.1301_mRNA | -
rxn00441_c0: 2-Oxoglutarate:Thiamin diphosphate 2-oxidoreductase(decarboxylating | 2-Oxoglutarate + TPP + H+ → CO2 + 3-Carboxy-1-hydroxypropyl-ThPP | cytosol | 1.2.4.2 | bin28_SPAdes_re-assembly_contigs.fa_assembly.RAST.CDS.1554_mRNA and bin28_SPAdes_re-assembly_contigs.fa_assembly.RAST.CDS.1554 | -
rxn02376_c0: 3-Carboxy-1-hydroxypropyl-ThPP:lipoamde | Lipoamide + 3-Carboxy-1-hydroxypropyl-ThPP ⇌ TPP + S-Succinyldihydrolipoamide | cytosol | 1.2.4.2 | bin28_SPAdes_re-assembly_contigs.fa_assembly.RAST.CDS.1554_mRNA and bin28_SPAdes_re-assembly_contigs.fa_assembly.RAST.CDS.1554 | -